Histidine metabolism in Slackia exigua ATCC 700122
Subsystem of AGORA 1.03 Slackia exigua ATCC 700122, a genome-scale metabolic model of Slackia exigua ATCC 700122. It holds 12 reactions and 13 genes.

1. ATP phosphoribosyltransferase, EC 2.4.2.17
   ATP + 5-Phospho-alpha-D-ribose 1-diphosphate → Diphosphate + 1-(5-Phosphoribosyl)-ATP  (cytosol)
   Genes: 649764.3.peg.1484 or 649764.3.peg.1488 or 649764.3.peg.1489

2. phosphoribosyl-ATP pyrophosphatase, EC 3.6.1.31
   Water + 1-(5-Phosphoribosyl)-ATP → proton + Diphosphate + 1-(5-Phosphoribosyl)-AMP  (cytosol)
   Genes: g.2778.peg.363 and g.2778.peg.363

3. phosphoribosyl-AMP cyclohydrolase, EC 3.5.4.19
   Water + 1-(5-Phosphoribosyl)-AMP → 1-(5-Phosphoribosyl)-5-[(5-phosphoribosylamino)methylideneamino]imidazole-4-carboxamide  (cytosol)
   Genes: g.2778.peg.363 and g.2778.peg.363

4. 1-(5-phosphoribosyl)-5-[(5-phosphoribosylamino)methylideneamino)imidazole-4-carboxamide isomerase, EC 5.3.1.16
   1-(5-Phosphoribosyl)-5-[(5-phosphoribosylamino)methylideneamino]imidazole-4-carboxamide ⇌ 5-[(5-phospho-1-deoxyribulos-1-ylamino)methylideneamino]-1-(5-phosphoribosyl)imidazole-4-carboxamide  (cytosol)
   Genes: g.2778.peg.754

5. Imidazole-glycerol-3-phosphate synthase, EC 2.4.2.-, 4.1.3.-, 4.3.2.
   L-glutamine + 5-[(5-phospho-1-deoxyribulos-1-ylamino)methylideneamino]-1-(5-phosphoribosyl)imidazole-4-carboxamide → 5-Amino-1-(5-Phospho-D-ribosyl)imidazole-4-carboxamide + D-erythro-1-(Imidazol-4-yl)glycerol 3-phosphate + L-glutamate(1-) + proton  (cytosol)
   Genes: 649764.3.peg.1485

6. imidazoleglycerol-phosphate dehydratase, EC 4.2.1.19
   D-erythro-1-(Imidazol-4-yl)glycerol 3-phosphate → Water + 3-(Imidazol-4-yl)-2-oxopropyl phosphate  (cytosol)
   Genes: 649764.3.peg.1486

7. Histidinol-phosphate aminotransferase (EC 2.6.1.9)
   2-Oxoglutarate + L-Histidinol phosphate ⇌ L-glutamate(1-) + 3-(Imidazol-4-yl)-2-oxopropyl phosphate  (cytosol)
   Genes: 649764.3.peg.1487

8. formimidoylglutamase, EC 3.5.3.8
   N-Formimidoyl-L-glutamate + Water + proton → Formamide + L-glutamate(1-)  (cytosol)
   Genes: g.2778.peg.1585

9. histidinol-phosphatase, EC 3.1.3.15
   Water + L-Histidinol phosphate → L-Histidinol + hydrogenphosphate  (cytosol)
   Genes: 649764.3.peg.1481

10. histidinol dehydrogenase, EC 1.1.1.23
   Water + L-Histidinol + 2 Nicotinamide adenine dinucleotide → 3 proton + L-histidine + 2 Nicotinamide adenine dinucleotide - reduced  (cytosol)
   Genes: 649764.3.peg.1482 or 649764.3.peg.496

11. L-histidinol:NAD+ oxidoreductase
   L-Histidinol + Nicotinamide adenine dinucleotide ⇌ proton + L-Histidinal + Nicotinamide adenine dinucleotide - reduced  (cytosol)
   Genes: g.2778.peg.1766 or g.2778.peg.1766

12. L-histidinal:NAD+ oxidoreductase
   Water + L-Histidinal + Nicotinamide adenine dinucleotide → 2 proton + L-histidine + Nicotinamide adenine dinucleotide - reduced  (cytosol)
   Genes: g.2778.peg.1766 or g.2778.peg.1766